Organism: Rattus norvegicus
Category: Metabolic
Propagated by homology from PW024597

## Summary
A triglyceride (TG, triacylglycerol, TAG, or triacylglyceride) is an ester derived from glycerol and three fatty acids. Triglycerides are the main constituents of body fat in humans and other animals, as well as vegetable fat. They are also present in the blood to enable the bidirectional transference of adipose fat and blood glucose from the liver, and are a major component of human skin oils. (Wikipedia) De novo biosynthesis of triglycerides is also known as the phosphatidic acid pathway, and it is mainly associated with the liver and adipose tissue. All membrane-localized enzymes are coloured dark green in the image. First, dihydroxyacetone phosphate (or glycerone phosphate) from glycolysis is used by the cytosolic enzyme glycerol-3-phosphate dehydrogenase [NAD(+)] to synthesize sn-glycerol 3-phosphate. Second, the mitochondrial outer membrane enzyme glycerol-3-phosphate acyltransferase esterifies an acyl-group to the sn-1 position of sn-glycerol 3-phosphate to form 1-acyl-sn-glycerol 3-phosphate (lysophosphatidic acid or LPA). The next three steps are localized to the endoplasmic reticulum membrane. The enzyme 1-acyl-sn-glycerol-3-phosphate acyltransferase converts LPA into phosphatidic acid (1,2-diacyl-sn-glycerol 3-phosphate) by esterifying an acyl-group to the sn-2 position of the glycerol backbone. Next, magnesium-dependent phosphatidate phosphatase catalyzes the conversion of phosphatidic acid into diacylglycerol. Last, the enzyme diacylglycerol O-acyltransferase synthesizes triacylglycerol from diacylglycerol and a fatty acyl-CoA.

## Reactions among these elements
1. Dihydroxyacetone phosphate + NADH => Glycerol 3-phosphate + NAD; catalyst: Glycerol-3-phosphate dehydrogenase [NAD(+)], cytoplasmic
2. Erucoyl-CoA + Glycerol 3-phosphate => Coenzyme A + LysoPA(22:1(13Z)/0:0); catalyst: Glycerol-3-phosphate acyltransferase (Gpat2)
3. LysoPA(22:1(13Z)/0:0) + Eicosatetraenoyl-CoA => Coenzyme A + PA(22:1(13Z)/20:4(8Z,11Z,14Z,17Z)); catalyst: 1-Acyl-sn-glycerol-3-phosphate acyltransferase
4. PA(22:1(13Z)/20:4(8Z,11Z,14Z,17Z)) + Water => DG(22:1(13Z)/20:4(8Z,11Z,14Z,17Z)/0:0) + Phosphate; catalyst: Phosphatidate phosphatase
5. DG(22:1(13Z)/20:4(8Z,11Z,14Z,17Z)/0:0) + Nervonoyl-CoA => TG(22:1(13Z)/20:4(8Z,11Z,14Z,17Z)/24:1(15Z)) + Coenzyme A; catalyst: Diacylglycerol O-acyltransferase

## Proteins
Glycerol-3-phosphate dehydrogenase [NAD(+)], cytoplasmic (Gpd1, Q5I0F4)

## Metabolites
Coenzyme A; DG(22:1(13Z)/20:4(8Z,11Z,14Z,17Z)/0:0); Dihydroxyacetone phosphate; Eicosatetraenoyl-CoA; Erucoyl-CoA; Glycerol 3-phosphate; Hydrogen Ion; LysoPA(22:1(13Z)/0:0); NAD; NADH; Nervonoyl-CoA; PA(22:1(13Z)/20:4(8Z,11Z,14Z,17Z)); Phosphate; TG(22:1(13Z)/20:4(8Z,11Z,14Z,17Z)/24:1(15Z)); Water

Pathway: De Novo Triacylglycerol Biosynthesis TG(22:1(13Z)/20:4(8Z,11Z,14Z,17Z)/24:1(15Z)) (PW174191)